Cardiolipin Biosynthesis CL(14:0/16:0/18:1(9Z)/18:1(11Z)) (SMP0082834, PW083852)

Organism: Caenorhabditis elegans
Category: Metabolic

Description:
Cardiolipin (CL) is an important component of the inner mitochondrial membrane where it constitutes about 20% of the total lipid composition. It is essential for the optimal function of numerous enzymes that are involved in mitochondrial energy metabolism (Wikipedia). Cardiolipin biosynthesis occurs mainly in the mitochondria, but there also exists an alternative synthesis route for CDP-diacylglycerol that takes place in the endoplasmic reticulum. This second route may supplement this pathway. All membrane-localized enzymes are coloured dark green in the image. First, dihydroxyacetone phosphate (or glycerone phosphate) from glycolysis is used by the cytosolic enzyme glycerol-3-phosphate dehydrogenase [NAD(+)] to synthesize sn-glycerol 3-phosphate. Second, the mitochondrial outer membrane enzyme glycerol-3-phosphate acyltransferase esterifies an acyl-group to the sn-1 position of sn-glycerol 3-phosphate to form 1-acyl-sn-glycerol 3-phosphate (lysophosphatidic acid or LPA). Third, the enzyme 1-acyl-sn-glycerol-3-phosphate acyltransferase converts LPA into phosphatidic acid (PA or 1,2-diacyl-sn-glycerol 3-phosphate) by esterifying an acyl-group to the sn-2 position of the glycerol backbone. PA is then transferred to the inner mitochondrial membrane to continue cardiolipin synthesis. Fourth, magnesium-dependent phosphatidate cytidylyltransferase catalyzes the conversion of PA into CDP-diacylglycerol. Fifth, CDP-diacylglycerol--glycerol-3-phosphate 3-phosphatidyltransferase synthesizes phosphatidylglycerophosphate (PGP). Sixth, phosphatidylglycerophosphatase and protein-tyrosine phosphatase dephosphorylates PGP to form phosphatidylglycerol (PG). Last, cardiolipin synthase catalyzes the synthesis of cardiolipin by transferring a phosphatidyl group from a second CDP-diacylglycerol to PG.

Reactions and transport:
1. NADH + Dihydroxyacetone phosphate + Hydrogen Ion => NAD + Glycerol 3-phosphate; catalyst: Glycerol-3-phosphate dehydrogenase [NAD(+)], cytoplasmic (gpdh-2)
2. Tetradecanoyl-CoA + Glycerol 3-phosphate => Coenzyme A + LPA(14:0/0:0); catalyst: Probable glycerol-3-phosphate acyltransferase, mitochondrial (acl-6)
3. Palmityl-CoA + LPA(14:0/0:0) => Coenzyme A + PA(14:0/16:0); catalyst: Putative 1-acyl-sn-glycerol-3-phosphate acyltransferase acl-1 (acl-1)
4. Transport: PA(14:0/16:0) [Mitochondrial Outer Membrane] => PA(14:0/16:0) [Mitochondrial Inner Membrane]
5. Cytidine triphosphate + PA(14:0/16:0) => CDP-DG(14:0/16:0) + Pyrophosphate; catalyst: Phosphatidate cytidylyltransferase (cdgs-1); EC 2.7.7.41
6. CDP-DG(14:0/16:0) + Glycerol 3-phosphate => PGP(14:0/16:0) + Cytidine monophosphate; catalyst: CDP-diacylglycerol--glycerol-3-phosphate 3-phosphatidyltransferase (pgs-1); EC 2.7.8.5
7. PGP(14:0/16:0) + Water => PG(14:0/16:0) + Phosphate; catalyst: Uncharacterized protein (F13D11.3)
8. CDP-DG(18:1(9Z)/18:1(11Z)) + PG(14:0/16:0) => CL(14:0/16:0/18:1(9Z)/18:1(11Z)) + Cytidine monophosphate; catalyst: Probable cardiolipin synthase (CMP-forming) (crls-1)

Linked pathways:
Glycolysis via Dihydroxyacetone phosphate

Proteins:
Probable glycerol-3-phosphate dehydrogenase 2 (gpdh-2, P34517); Probable cardiolipin synthase (CMP-forming) (crls-1, O01916); Uncharacterized protein (F13D11.3, Q19388); CDP-diacylglycerol--glycerol-3-phosphate 3-phosphatidyltransferase (pgs-1, Q9BL79); Phosphatidate cytidylyltransferase (cdgs-1, P53439); Putative 1-acyl-sn-glycerol-3-phosphate acyltransferase acl-1 (acl-1, Q93841); Probable glycerol-3-phosphate acyltransferase, mitochondrial (acl-6, Q22949)

Metabolites:
CDP-DG(14:0/16:0); CDP-DG(18:1(9Z)/18:1(11Z)); CL(14:0/16:0/18:1(9Z)/18:1(11Z)); Coenzyme A; Cytidine monophosphate; Cytidine triphosphate; Dihydroxyacetone phosphate; Glycerol 3-phosphate; Hydrogen Ion; LPA(14:0/0:0); NAD; NADH; PA(14:0/16:0); PG(14:0/16:0); PGP(14:0/16:0); Palmityl-CoA; Phosphate; Pyrophosphate; Tetradecanoyl-CoA; Water

References:
PMID 22409430, PMID 28978773, PMID 26121959